# Fatty acid metabolism - Nocardia arthritidis
KEGG pathway nah01212
Organism: Nocardia arthritidis (Prokaryotes > Bacteria > Actinomycetota > Nocardia)
The steps and any description are KEGG's general ones. This genome's genes are matched to them by orthology.
Only part of this genome's gene assignments is listed here.
Class: Pathway map

Fatty acid biosynthesis, elongation (module M00083, complete in this genome):
1. Acetyl-[acyl-carrier protein] + Malonyl-[acyl-carrier protein] => Acetoacetyl-[acp]. Acetyl-[acyl-carrier protein] + Malonyl-[acyl-carrier protein] <=> Acetoacetyl-[acp] + CO2 + Acyl-carrier protein (R04355, EC 2.3.1.179, 2.3.1.-). Catalysed by 3-oxoacyl-[acyl-carrier-protein] synthase II: F5544_16225, F5544_18625; fatty acid synthase, bacteria type: F5544_09215, F5544_18475.
2. Acetoacetyl-[acp] => (3R)-3-Hydroxybutanoyl-[acyl-carrier protein]. (3R)-3-Hydroxybutanoyl-[acyl-carrier protein] + NADP+ <=> Acetoacetyl-[acp] + NADPH + H+ (R04533, EC 1.1.1.100, 2.3.1.-). Catalysed by 3-oxoacyl-[acyl-carrier protein] reductase: F5544_02720, F5544_10700, F5544_10775, F5544_18395, F5544_18605, F5544_20065, F5544_21630, F5544_23625, F5544_23835, F5544_26065, F5544_26440, F5544_29565, F5544_30825, F5544_33155, F5544_39770, F5544_44050; fatty acid synthase, bacteria type: F5544_09215, F5544_18475.
3. (3R)-3-Hydroxybutanoyl-[acyl-carrier protein] => But-2-enoyl-[acyl-carrier protein]. (3R)-3-Hydroxybutanoyl-[acyl-carrier protein] <=> But-2-enoyl-[acyl-carrier protein] + H2O (R04428, EC 4.2.1.59, 2.3.1.-). Catalysed by 3-hydroxyacyl-[acyl-carrier-protein] dehydratase: fabZ (F5544_18615); fatty acid synthase, bacteria type: F5544_09215, F5544_18475.
4. But-2-enoyl-[acyl-carrier protein] => Butyryl-[acp]. Butyryl-[acp] + NAD+ <=> But-2-enoyl-[acyl-carrier protein] + NADH + H+ (R04429, EC 2.3.1.-). Catalysed by fatty acid synthase, bacteria type: F5544_09215, F5544_18475.
5. Butyryl-[acp] + Malonyl-[acyl-carrier protein] => 3-Oxohexanoyl-[acp]. Butyryl-[acp] + Malonyl-[acyl-carrier protein] <=> 3-Oxohexanoyl-[acp] + CO2 + Acyl-carrier protein (R04952, EC 2.3.1.179, 2.3.1.-). Catalysed by 3-oxoacyl-[acyl-carrier-protein] synthase II: F5544_16225, F5544_18625; fatty acid synthase, bacteria type: F5544_09215, F5544_18475.
6. 3-Oxohexanoyl-[acp] => (3R)-3-Hydroxyhexanoyl-[acyl-carrier protein]. (3R)-3-Hydroxyhexanoyl-[acyl-carrier protein] + NADP+ <=> 3-Oxohexanoyl-[acp] + NADPH + H+ (R04953, EC 1.1.1.100, 2.3.1.-). Catalysed by 3-oxoacyl-[acyl-carrier protein] reductase: F5544_02720, F5544_10700, F5544_10775, F5544_18395, F5544_18605, F5544_20065, F5544_21630, F5544_23625, F5544_23835, F5544_26065, F5544_26440, F5544_29565, F5544_30825, F5544_33155, F5544_39770, F5544_44050; fatty acid synthase, bacteria type: F5544_09215, F5544_18475.
7. (3R)-3-Hydroxyhexanoyl-[acyl-carrier protein] => trans-Hex-2-enoyl-[acp]. (3R)-3-Hydroxyhexanoyl-[acyl-carrier protein] <=> trans-Hex-2-enoyl-[acp] + H2O (R04954, EC 4.2.1.59, 2.3.1.-). Catalysed by 3-hydroxyacyl-[acyl-carrier-protein] dehydratase: fabZ; fatty acid synthase, bacteria type: F5544_09215, F5544_18475.
8. trans-Hex-2-enoyl-[acp] => Hexanoyl-[acp]. Hexanoyl-[acp] + NAD+ <=> trans-Hex-2-enoyl-[acp] + NADH + H+ (R04955, EC 2.3.1.-). Catalysed by fatty acid synthase, bacteria type: F5544_09215, F5544_18475.
9. Hexanoyl-[acp] + Malonyl-[acyl-carrier protein] => 3-Oxooctanoyl-[acp]. Hexanoyl-[acp] + Malonyl-[acyl-carrier protein] <=> 3-Oxooctanoyl-[acp] + CO2 + Acyl-carrier protein (R04957, EC 2.3.1.179, 2.3.1.-). Catalysed by 3-oxoacyl-[acyl-carrier-protein] synthase II: F5544_16225, F5544_18625; fatty acid synthase, bacteria type: F5544_09215, F5544_18475.
10. 3-Oxooctanoyl-[acp] => (3R)-3-Hydroxyoctanoyl-[acyl-carrier protein]. (3R)-3-Hydroxyoctanoyl-[acyl-carrier protein] + NADP+ <=> 3-Oxooctanoyl-[acp] + NADPH + H+ (R04536, EC 1.1.1.100, 2.3.1.-). Catalysed by 3-oxoacyl-[acyl-carrier protein] reductase: F5544_02720, F5544_10700, F5544_10775, F5544_18395, F5544_18605, F5544_20065, F5544_21630, F5544_23625, F5544_23835, F5544_26065, F5544_26440, F5544_29565, F5544_30825, F5544_33155, F5544_39770, F5544_44050; fatty acid synthase, bacteria type: F5544_09215, F5544_18475.
11. (3R)-3-Hydroxyoctanoyl-[acyl-carrier protein] => trans-Oct-2-enoyl-[acp]. (3R)-3-Hydroxyoctanoyl-[acyl-carrier protein] <=> trans-Oct-2-enoyl-[acp] + H2O (R04537, EC 4.2.1.59, 2.3.1.-). Catalysed by 3-hydroxyacyl-[acyl-carrier-protein] dehydratase: fabZ; fatty acid synthase, bacteria type: F5544_09215, F5544_18475.
12. trans-Oct-2-enoyl-[acp] => Octanoyl-[acp]. Octanoyl-[acp] + NAD+ <=> trans-Oct-2-enoyl-[acp] + NADH + H+ (R04958, EC 2.3.1.-). Catalysed by fatty acid synthase, bacteria type: F5544_09215, F5544_18475.
13. Octanoyl-[acp] + Malonyl-[acyl-carrier protein] => 3-Oxodecanoyl-[acp]. Octanoyl-[acp] + Malonyl-[acyl-carrier protein] <=> 3-Oxodecanoyl-[acp] + CO2 + Acyl-carrier protein (R04960, EC 2.3.1.179, 2.3.1.-). Catalysed by 3-oxoacyl-[acyl-carrier-protein] synthase II: F5544_16225, F5544_18625; fatty acid synthase, bacteria type: F5544_09215, F5544_18475.
14. 3-Oxodecanoyl-[acp] => (3R)-3-Hydroxydecanoyl-[acyl-carrier protein]. (3R)-3-Hydroxydecanoyl-[acyl-carrier protein] + NADP+ <=> 3-Oxodecanoyl-[acp] + NADPH (R04534, EC 1.1.1.100, 2.3.1.-). Catalysed by 3-oxoacyl-[acyl-carrier protein] reductase: F5544_02720, F5544_10700, F5544_10775, F5544_18395, F5544_18605, F5544_20065, F5544_21630, F5544_23625, F5544_23835, F5544_26065, F5544_26440, F5544_29565, F5544_30825, F5544_33155, F5544_39770, F5544_44050; fatty acid synthase, bacteria type: F5544_09215, F5544_18475.
15. (3R)-3-Hydroxydecanoyl-[acyl-carrier protein] => trans-Dec-2-enoyl-[acp]. (3R)-3-Hydroxydecanoyl-[acyl-carrier protein] <=> trans-Dec-2-enoyl-[acp] + H2O (R04535, EC 4.2.1.59, 2.3.1.-). Catalysed by 3-hydroxyacyl-[acyl-carrier-protein] dehydratase: fabZ; fatty acid synthase, bacteria type: F5544_09215, F5544_18475.
16. trans-Dec-2-enoyl-[acp] => Decanoyl-[acp]. Decanoyl-[acp] + NAD+ <=> trans-Dec-2-enoyl-[acp] + NADH + H+ (R04961, EC 2.3.1.-). Catalysed by fatty acid synthase, bacteria type: F5544_09215, F5544_18475.
17. Decanoyl-[acp] + Malonyl-[acyl-carrier protein] => 3-Oxododecanoyl-[acp]. Decanoyl-[acp] + Malonyl-[acyl-carrier protein] <=> 3-Oxododecanoyl-[acp] + CO2 + Acyl-carrier protein (R04963, EC 2.3.1.179, 2.3.1.-). Catalysed by 3-oxoacyl-[acyl-carrier-protein] synthase II: F5544_16225, F5544_18625; fatty acid synthase, bacteria type: F5544_09215, F5544_18475.
18. 3-Oxododecanoyl-[acp] => (3R)-3-Hydroxydodecanoyl-[acyl-carrier protein]. (3R)-3-Hydroxydodecanoyl-[acyl-carrier protein] + NADP+ <=> 3-Oxododecanoyl-[acp] + NADPH + H+ (R04964, EC 1.1.1.100, 2.3.1.-). Catalysed by 3-oxoacyl-[acyl-carrier protein] reductase: F5544_02720, F5544_10700, F5544_10775, F5544_18395, F5544_18605, F5544_20065, F5544_21630, F5544_23625, F5544_23835, F5544_26065, F5544_26440, F5544_29565, F5544_30825, F5544_33155, F5544_39770, F5544_44050; fatty acid synthase, bacteria type: F5544_09215, F5544_18475.
19. (3R)-3-Hydroxydodecanoyl-[acyl-carrier protein] => trans-Dodec-2-enoyl-[acp]. (3R)-3-Hydroxydodecanoyl-[acyl-carrier protein] <=> trans-Dodec-2-enoyl-[acp] + H2O (R04965, EC 4.2.1.59, 2.3.1.-). Catalysed by 3-hydroxyacyl-[acyl-carrier-protein] dehydratase: fabZ; fatty acid synthase, bacteria type: F5544_09215, F5544_18475.
20. trans-Dodec-2-enoyl-[acp] => Dodecanoyl-[acyl-carrier protein]. Dodecanoyl-[acyl-carrier protein] + NAD+ <=> trans-Dodec-2-enoyl-[acp] + NADH + H+ (R04724, EC 2.3.1.-). Catalysed by fatty acid synthase, bacteria type: F5544_09215, F5544_18475.
21. Dodecanoyl-[acyl-carrier protein] + Malonyl-[acyl-carrier protein] => 3-Oxotetradecanoyl-[acp]. Dodecanoyl-[acyl-carrier protein] + Malonyl-[acyl-carrier protein] <=> 3-Oxotetradecanoyl-[acp] + CO2 + Acyl-carrier protein (R04726, EC 2.3.1.179, 2.3.1.-). Catalysed by 3-oxoacyl-[acyl-carrier-protein] synthase II: F5544_16225, F5544_18625; fatty acid synthase, bacteria type: F5544_09215, F5544_18475.
22. 3-Oxotetradecanoyl-[acp] => (3R)-3-Hydroxytetradecanoyl-[acyl-carrier protein]. (3R)-3-Hydroxytetradecanoyl-[acyl-carrier protein] + NADP+ <=> 3-Oxotetradecanoyl-[acp] + NADPH + H+ (R04566, EC 1.1.1.100, 2.3.1.-). Catalysed by 3-oxoacyl-[acyl-carrier protein] reductase: F5544_02720, F5544_10700, F5544_10775, F5544_18395, F5544_18605, F5544_20065, F5544_21630, F5544_23625, F5544_23835, F5544_26065, F5544_26440, F5544_29565, F5544_30825, F5544_33155, F5544_39770, F5544_44050; fatty acid synthase, bacteria type: F5544_09215, F5544_18475.
23. (3R)-3-Hydroxytetradecanoyl-[acyl-carrier protein] => trans-Tetradec-2-enoyl-[acp]. (3R)-3-Hydroxytetradecanoyl-[acyl-carrier protein] <=> trans-Tetradec-2-enoyl-[acp] + H2O (R04568, EC 4.2.1.59, 2.3.1.-). Catalysed by 3-hydroxyacyl-[acyl-carrier-protein] dehydratase: fabZ; fatty acid synthase, bacteria type: F5544_09215, F5544_18475.
24. trans-Tetradec-2-enoyl-[acp] => Tetradecanoyl-[acp]. Tetradecanoyl-[acp] + NAD+ <=> trans-Tetradec-2-enoyl-[acp] + NADH + H+ (R04966, EC 2.3.1.-). Catalysed by fatty acid synthase, bacteria type: F5544_09215, F5544_18475.
25. Tetradecanoyl-[acp] + Malonyl-[acyl-carrier protein] => 3-Oxohexadecanoyl-[acp]. Tetradecanoyl-[acp] + Malonyl-[acyl-carrier protein] <=> 3-Oxohexadecanoyl-[acp] + CO2 + Acyl-carrier protein (R04968, EC 2.3.1.179, 2.3.1.-). Catalysed by 3-oxoacyl-[acyl-carrier-protein] synthase II: F5544_16225, F5544_18625; fatty acid synthase, bacteria type: F5544_09215, F5544_18475.
26. 3-Oxohexadecanoyl-[acp] => (3R)-3-Hydroxypalmitoyl-[acyl-carrier protein]. (3R)-3-Hydroxypalmitoyl-[acyl-carrier protein] + NADP+ <=> 3-Oxohexadecanoyl-[acp] + NADPH + H+ (R04543, EC 1.1.1.100, 2.3.1.-). Catalysed by 3-oxoacyl-[acyl-carrier protein] reductase: F5544_02720, F5544_10700, F5544_10775, F5544_18395, F5544_18605, F5544_20065, F5544_21630, F5544_23625, F5544_23835, F5544_26065, F5544_26440, F5544_29565, F5544_30825, F5544_33155, F5544_39770, F5544_44050; fatty acid synthase, bacteria type: F5544_09215, F5544_18475.
27. (3R)-3-Hydroxypalmitoyl-[acyl-carrier protein] => trans-Hexadec-2-enoyl-[acp]. (3R)-3-Hydroxypalmitoyl-[acyl-carrier protein] <=> trans-Hexadec-2-enoyl-[acp] + H2O (R04544, EC 4.2.1.59, 2.3.1.-). Catalysed by 3-hydroxyacyl-[acyl-carrier-protein] dehydratase: fabZ; fatty acid synthase, bacteria type: F5544_09215, F5544_18475.
28. trans-Hexadec-2-enoyl-[acp] => Hexadecanoyl-[acp]. Hexadecanoyl-[acp] + NAD+ <=> trans-Hexadec-2-enoyl-[acp] + NADH + H+ (R04969, EC 2.3.1.-). Catalysed by fatty acid synthase, bacteria type: F5544_09215, F5544_18475.

beta-Oxidation (module M00087, complete in this genome):
1. Palmitoyl-CoA => trans-Hexadec-2-enoyl-CoA. Palmitoyl-CoA + FAD <=> trans-Hexadec-2-enoyl-CoA + FADH2 (R01279, EC 1.3.3.6, 1.3.8.7, 1.3.8.8). Catalysed by acyl-CoA oxidase: F5544_20495; acyl-CoA dehydrogenase: F5544_02490, F5544_13345, F5544_14160, F5544_20640, F5544_21005, F5544_32395, F5544_35955, F5544_36165, F5544_42200, F5544_42430; long-chain-acyl-CoA dehydrogenase: F5544_30115.
2. trans-Hexadec-2-enoyl-CoA <=> (S)-3-Hydroxyhexadecanoyl-CoA. (S)-3-Hydroxyhexadecanoyl-CoA <=> trans-Hexadec-2-enoyl-CoA + H2O (R04738, EC 4.2.1.17). Catalysed by enoyl-CoA hydratase: F5544_07190, F5544_34830; 3-hydroxyacyl-CoA dehydrogenase / enoyl-CoA hydratase / 3-hydroxybutyryl-CoA epimerase: F5544_01515.
3. (S)-3-Hydroxyhexadecanoyl-CoA <=> 3-Oxopalmitoyl-CoA. (S)-3-Hydroxyhexadecanoyl-CoA + NAD+ <=> 3-Oxopalmitoyl-CoA + NADH + H+ (R04737, EC 1.1.1.35). Catalysed by 3-hydroxyacyl-CoA dehydrogenase: F5544_39880; 3-hydroxyacyl-CoA dehydrogenase / enoyl-CoA hydratase / 3-hydroxybutyryl-CoA epimerase: F5544_01515.
4. 3-Oxopalmitoyl-CoA <=> Tetradecanoyl-CoA + Acetyl-CoA. Tetradecanoyl-CoA + Acetyl-CoA <=> CoA + 3-Oxopalmitoyl-CoA (R03991, EC 2.3.1.16). Catalysed by acetyl-CoA acyltransferase: F5544_06175, F5544_21860, F5544_36985, F5544_44535.
5. Tetradecanoyl-CoA => trans-Tetradec-2-enoyl-CoA. Tetradecanoyl-CoA + FAD <=> trans-Tetradec-2-enoyl-CoA + FADH2 (R03990, EC 1.3.3.6, 1.3.8.7, 1.3.8.8). Catalysed by acyl-CoA oxidase: F5544_20495; acyl-CoA dehydrogenase: F5544_02490, F5544_13345, F5544_14160, F5544_20640, F5544_21005, F5544_32395, F5544_35955, F5544_36165, F5544_42200, F5544_42430; long-chain-acyl-CoA dehydrogenase: F5544_30115.
6. trans-Tetradec-2-enoyl-CoA <=> (S)-3-Hydroxytetradecanoyl-CoA. (S)-3-Hydroxytetradecanoyl-CoA <=> trans-Tetradec-2-enoyl-CoA + H2O (R04740, EC 4.2.1.17). Catalysed by enoyl-CoA hydratase: F5544_07190, F5544_34830; 3-hydroxyacyl-CoA dehydrogenase / enoyl-CoA hydratase / 3-hydroxybutyryl-CoA epimerase: F5544_01515.
7. (S)-3-Hydroxytetradecanoyl-CoA <=> 3-Oxotetradecanoyl-CoA. (S)-3-Hydroxytetradecanoyl-CoA + NAD+ <=> 3-Oxotetradecanoyl-CoA + NADH (R04739, EC 1.1.1.35). Catalysed by 3-hydroxyacyl-CoA dehydrogenase: F5544_39880; 3-hydroxyacyl-CoA dehydrogenase / enoyl-CoA hydratase / 3-hydroxybutyryl-CoA epimerase: F5544_01515.
8. 3-Oxotetradecanoyl-CoA <=> Lauroyl-CoA + Acetyl-CoA. Lauroyl-CoA + Acetyl-CoA <=> CoA + 3-Oxotetradecanoyl-CoA (R03858, EC 2.3.1.16). Catalysed by acetyl-CoA acyltransferase: F5544_06175, F5544_21860, F5544_36985, F5544_44535.
9. Lauroyl-CoA => 2-trans-Dodecenoyl-CoA. Lauroyl-CoA + FAD <=> 2-trans-Dodecenoyl-CoA + FADH2 (R03857, EC 1.3.3.6, 1.3.8.7, 1.3.8.8). Catalysed by acyl-CoA oxidase: F5544_20495; acyl-CoA dehydrogenase: F5544_02490, F5544_13345, F5544_14160, F5544_20640, F5544_21005, F5544_32395, F5544_35955, F5544_36165, F5544_42200, F5544_42430; long-chain-acyl-CoA dehydrogenase: F5544_30115.
10. 2-trans-Dodecenoyl-CoA <=> (S)-3-Hydroxydodecanoyl-CoA. (S)-3-Hydroxydodecanoyl-CoA <=> 2-trans-Dodecenoyl-CoA + H2O (R04170, EC 4.2.1.17). Catalysed by enoyl-CoA hydratase: F5544_07190, F5544_34830; 3-hydroxyacyl-CoA dehydrogenase / enoyl-CoA hydratase / 3-hydroxybutyryl-CoA epimerase: F5544_01515.
11. (S)-3-Hydroxydodecanoyl-CoA <=> 3-Oxododecanoyl-CoA. (S)-3-Hydroxydodecanoyl-CoA + NAD+ <=> 3-Oxododecanoyl-CoA + NADH + H+ (R04741, EC 1.1.1.35). Catalysed by 3-hydroxyacyl-CoA dehydrogenase: F5544_39880; 3-hydroxyacyl-CoA dehydrogenase / enoyl-CoA hydratase / 3-hydroxybutyryl-CoA epimerase: F5544_01515.
12. 3-Oxododecanoyl-CoA <=> Decanoyl-CoA + Acetyl-CoA. Decanoyl-CoA + Acetyl-CoA <=> CoA + 3-Oxododecanoyl-CoA (R04742, EC 2.3.1.16). Catalysed by acetyl-CoA acyltransferase: F5544_06175, F5544_21860, F5544_36985, F5544_44535.
13. Decanoyl-CoA => trans-Dec-2-enoyl-CoA. Decanoyl-CoA + FAD <=> trans-Dec-2-enoyl-CoA + FADH2 (R04754, EC 1.3.3.6, 1.3.8.7, 1.3.8.8). Catalysed by acyl-CoA oxidase: F5544_20495; acyl-CoA dehydrogenase: F5544_02490, F5544_13345, F5544_14160, F5544_20640, F5544_21005, F5544_32395, F5544_35955, F5544_36165, F5544_42200, F5544_42430; long-chain-acyl-CoA dehydrogenase: F5544_30115.
14. trans-Dec-2-enoyl-CoA <=> (S)-Hydroxydecanoyl-CoA. (S)-Hydroxydecanoyl-CoA <=> trans-Dec-2-enoyl-CoA + H2O (R04744, EC 4.2.1.17). Catalysed by enoyl-CoA hydratase: F5544_07190, F5544_34830; 3-hydroxyacyl-CoA dehydrogenase / enoyl-CoA hydratase / 3-hydroxybutyryl-CoA epimerase: F5544_01515.
15. (S)-Hydroxydecanoyl-CoA <=> 3-Oxodecanoyl-CoA. (S)-Hydroxydecanoyl-CoA + NAD+ <=> 3-Oxodecanoyl-CoA + NADH + H+ (R04743, EC 1.1.1.35). Catalysed by 3-hydroxyacyl-CoA dehydrogenase: F5544_39880.
16. 3-Oxodecanoyl-CoA <=> Octanoyl-CoA + Acetyl-CoA. Octanoyl-CoA + Acetyl-CoA <=> CoA + 3-Oxodecanoyl-CoA (R03778, EC 2.3.1.16). Catalysed by acetyl-CoA acyltransferase: F5544_06175, F5544_21860, F5544_36985, F5544_44535.
17. Octanoyl-CoA => trans-Oct-2-enoyl-CoA. Octanoyl-CoA + FAD <=> trans-Oct-2-enoyl-CoA + FADH2 (R03777, EC 1.3.3.6, 1.3.8.7, 1.3.8.8). Catalysed by acyl-CoA oxidase: F5544_20495; acyl-CoA dehydrogenase: F5544_02490, F5544_13345, F5544_14160, F5544_20640, F5544_21005, F5544_32395, F5544_35955, F5544_36165, F5544_42200, F5544_42430; long-chain-acyl-CoA dehydrogenase: F5544_30115.
18. trans-Oct-2-enoyl-CoA <=> (S)-3-Hydroxyoctanoyl-CoA. (S)-3-Hydroxyoctanoyl-CoA <=> trans-Oct-2-enoyl-CoA + H2O (R04746, EC 4.2.1.17). Catalysed by enoyl-CoA hydratase: F5544_07190, F5544_34830; 3-hydroxyacyl-CoA dehydrogenase / enoyl-CoA hydratase / 3-hydroxybutyryl-CoA epimerase: F5544_01515.
19. (S)-3-Hydroxyoctanoyl-CoA <=> 3-Oxooctanoyl-CoA. (S)-3-Hydroxyoctanoyl-CoA + NAD+ <=> 3-Oxooctanoyl-CoA + NADH + H+ (R04745, EC 1.1.1.35). Catalysed by 3-hydroxyacyl-CoA dehydrogenase: F5544_39880; 3-hydroxyacyl-CoA dehydrogenase / enoyl-CoA hydratase / 3-hydroxybutyryl-CoA epimerase: F5544_01515.
20. 3-Oxooctanoyl-CoA <=> Hexanoyl-CoA + Acetyl-CoA. Hexanoyl-CoA + Acetyl-CoA <=> CoA + 3-Oxooctanoyl-CoA (R04747, EC 2.3.1.16). Catalysed by acetyl-CoA acyltransferase: F5544_06175, F5544_21860, F5544_36985, F5544_44535.
21. Hexanoyl-CoA => trans-Hex-2-enoyl-CoA. Hexanoyl-CoA + FAD <=> trans-Hex-2-enoyl-CoA + FADH2 (R04751, EC 1.3.3.6, 1.3.8.7, 1.3.8.8). Catalysed by acyl-CoA oxidase: F5544_20495; acyl-CoA dehydrogenase: F5544_02490, F5544_13345, F5544_14160, F5544_20640, F5544_21005, F5544_32395, F5544_35955, F5544_36165, F5544_42200, F5544_42430; long-chain-acyl-CoA dehydrogenase: F5544_30115.
22. trans-Hex-2-enoyl-CoA <=> (S)-Hydroxyhexanoyl-CoA. (S)-Hydroxyhexanoyl-CoA <=> trans-Hex-2-enoyl-CoA + H2O (R04749, EC 4.2.1.17). Catalysed by enoyl-CoA hydratase: F5544_07190, F5544_34830; 3-hydroxyacyl-CoA dehydrogenase / enoyl-CoA hydratase / 3-hydroxybutyryl-CoA epimerase: F5544_01515.
23. (S)-Hydroxyhexanoyl-CoA <=> 3-Oxohexanoyl-CoA. (S)-Hydroxyhexanoyl-CoA + NAD+ <=> 3-Oxohexanoyl-CoA + NADH + H+ (R04748, EC 1.1.1.35). Catalysed by 3-hydroxyacyl-CoA dehydrogenase: F5544_39880; 3-hydroxyacyl-CoA dehydrogenase / enoyl-CoA hydratase / 3-hydroxybutyryl-CoA epimerase: F5544_01515.
24. 3-Oxohexanoyl-CoA <=> Butanoyl-CoA + Acetyl-CoA. Acetyl-CoA + Butanoyl-CoA <=> CoA + 3-Oxohexanoyl-CoA (R01177, EC 2.3.1.16, 2.3.1.9). Catalysed by acetyl-CoA C-acetyltransferase: F5544_01510, F5544_02735, F5544_02800, F5544_02820, F5544_07625, F5544_38930, F5544_43720, F5544_44045; acetyl-CoA acyltransferase: F5544_06175, F5544_21860, F5544_36985, F5544_44535.
25. Butanoyl-CoA <=> Crotonoyl-CoA. Butanoyl-CoA + FAD <=> FADH2 + Crotonoyl-CoA (R01175, EC 1.3.3.6, 1.3.8.7). Catalysed by acyl-CoA oxidase: F5544_20495; acyl-CoA dehydrogenase: F5544_02490, F5544_13345, F5544_14160, F5544_20640, F5544_21005, F5544_32395, F5544_35955, F5544_36165, F5544_42200, F5544_42430.
26. Crotonoyl-CoA <=> (S)-3-Hydroxybutanoyl-CoA. (S)-3-Hydroxybutanoyl-CoA <=> Crotonoyl-CoA + H2O (R03026, EC 4.2.1.17). Catalysed by enoyl-CoA hydratase: F5544_07190, F5544_34830; 3-hydroxyacyl-CoA dehydrogenase / enoyl-CoA hydratase / 3-hydroxybutyryl-CoA epimerase: F5544_01515.
27. (S)-3-Hydroxybutanoyl-CoA <=> Acetoacetyl-CoA. (S)-3-Hydroxybutanoyl-CoA + NAD+ <=> Acetoacetyl-CoA + NADH + H+ (R01975, EC 1.1.1.35). Catalysed by 3-hydroxyacyl-CoA dehydrogenase: F5544_39880; 3-hydroxyacyl-CoA dehydrogenase / enoyl-CoA hydratase / 3-hydroxybutyryl-CoA epimerase: F5544_01515.
28. Acetoacetyl-CoA <=> Acetyl-CoA. 2 Acetyl-CoA <=> CoA + Acetoacetyl-CoA (R00238, EC 2.3.1.16, 2.3.1.9). Catalysed by acetyl-CoA C-acetyltransferase: F5544_01510, F5544_02735, F5544_02800, F5544_02820, F5544_07625, F5544_38930, F5544_43720, F5544_44045; acetyl-CoA acyltransferase: F5544_06175, F5544_21860, F5544_36985, F5544_44535.

Fatty acid biosynthesis, initiation (module M00082, complete in this genome):
1. Acetyl-CoA => Malonyl-CoA. ATP + Acetyl-CoA + HCO3- <=> ADP + Orthophosphate + Malonyl-CoA (R00742, EC 6.4.1.2). Catalysed by acetyl-CoA/propionyl-CoA/long-chain acyl-CoA carboxylase, biotin carboxylase, biotin carboxyl carrier protein: F5544_06770, F5544_38650; acetyl-CoA/propionyl-CoA carboxylase carboxyl transferase subunit: F5544_14425.
2. Malonyl-CoA => Malonyl-[acyl-carrier protein]. Malonyl-CoA + Acyl-carrier protein <=> CoA + Malonyl-[acyl-carrier protein] (R01626, EC 2.3.1.39, 2.3.1.-). Catalysed by [acyl-carrier-protein] S-malonyltransferase: F5544_14410, F5544_17395, F5544_18600, F5544_22565, F5544_31980; fatty acid synthase, bacteria type: F5544_09215, F5544_18475.
3. From the substrate of step 1: Acetyl-CoA => Acetyl-[acyl-carrier protein]. Acetyl-CoA + Acyl-carrier protein <=> CoA + Acetyl-[acyl-carrier protein] (R01624, EC 2.3.1.-). Catalysed by fatty acid synthase, bacteria type: F5544_09215, F5544_18475.
4. Acetyl-[acyl-carrier protein] + Malonyl-[acyl-carrier protein] => Acetoacetyl-[acp]. Reaction R04355 (F5544_16225, F5544_18625, F5544_09215, F5544_18475), as in step 1 of module M00083.
* Alternative to steps 3-4: Acetyl-CoA + Malonyl-[acyl-carrier protein] => Acetoacetyl-[acp]. Acetyl-CoA + Malonyl-[acyl-carrier protein] <=> Acetoacetyl-[acp] + CoA + CO2 (R10707, EC 2.3.1.180). Catalysed by 3-oxoacyl-[acyl-carrier-protein] synthase III: F5544_04340, F5544_08385, F5544_09870, F5544_10670, F5544_12770, F5544_14180, F5544_18470, F5544_44440.

Further reactions:
* (6Z,9Z,12Z,15Z,18Z,21Z)-Tetracosahexaenoyl-CoA => (2E,6Z,9Z,12Z,15Z,18Z,21Z)-Tetracosaheptaenoyl-CoA. (6Z,9Z,12Z,15Z,18Z,21Z)-Tetracosahexaenoyl-CoA + Oxygen <=> (2E,6Z,9Z,12Z,15Z,18Z,21Z)-Tetracosaheptaenoyl-CoA + Hydrogen peroxide (R07934, EC 1.3.3.6). Catalysed by acyl-CoA oxidase: F5544_20495.
* (6Z,9Z,12Z,15Z,18Z)-Tetracosapentaenoyl-CoA => (2E,6Z,9Z,12Z,15Z,18Z)-Tetracosahexaenoyl-CoA. (6Z,9Z,12Z,15Z,18Z)-Tetracosapentaenoyl-CoA + Oxygen <=> (2E,6Z,9Z,12Z,15Z,18Z)-Tetracosahexaenoyl-CoA + Hydrogen peroxide (R07950, EC 1.3.3.6). Catalysed by acyl-CoA oxidase: F5544_20495.
* Hexadecanoic acid => Palmitoyl-CoA. ATP + Hexadecanoic acid + CoA <=> AMP + Palmitoyl-CoA + Diphosphate (R01280, EC 6.2.1.3). Catalysed by long-chain-fatty-acid---CoA ligase: F5544_02840, F5544_07280, F5544_10685, F5544_13225, F5544_14155, F5544_19270, F5544_31865, F5544_31965, F5544_32065, F5544_37510.
* Hexadecanoyl-[acp] => 3-Oxostearoyl-[acp]. Hexadecanoyl-[acp] + Malonyl-[acyl-carrier protein] <=> 3-Oxostearoyl-[acp] + Acyl-carrier protein + CO2 (R07762, EC 2.3.1.179, 2.3.1.-). Catalysed by 3-oxoacyl-[acyl-carrier-protein] synthase II: F5544_16225, F5544_18625; fatty acid synthase, bacteria type: F5544_09215, F5544_18475.
* 3-Oxostearoyl-[acp] => (3R)-3-Hydroxyoctadecanoyl-[acyl-carrier protein]. 3-Oxostearoyl-[acp] + NADPH + H+ <=> (3R)-3-Hydroxyoctadecanoyl-[acyl-carrier protein] + NADP+ (R07763, EC 1.1.1.100, 2.3.1.-). Catalysed by 3-oxoacyl-[acyl-carrier protein] reductase: F5544_02720, F5544_10700, F5544_10775, F5544_18395, F5544_18605, F5544_20065, F5544_21630, F5544_23625, F5544_23835, F5544_26065, F5544_26440, F5544_29565, F5544_30825, F5544_33155, F5544_39770, F5544_44050; fatty acid synthase, bacteria type: F5544_09215, F5544_18475.
* (3R)-3-Hydroxyoctadecanoyl-[acyl-carrier protein] => (2E)-Octadecenoyl-[acp]. (3R)-3-Hydroxyoctadecanoyl-[acyl-carrier protein] <=> (2E)-Octadecenoyl-[acp] + H2O (R07764, EC 2.3.1.-). Catalysed by 3-hydroxyacyl-[acyl-carrier-protein] dehydratase: fabZ; fatty acid synthase, bacteria type: F5544_09215, F5544_18475.
* (2E)-Octadecenoyl-[acp] => Octadecanoyl-[acyl-carrier protein]. (2E)-Octadecenoyl-[acp] + NADH + H+ <=> Octadecanoyl-[acyl-carrier protein] + NAD+ (R07765, EC 2.3.1.-). Catalysed by fatty acid synthase, bacteria type: F5544_09215, F5544_18475.
* Links Octadecanoyl-[acyl-carrier protein] and Oleoyl-[acyl-carrier protein]. Octadecanoyl-[acyl-carrier protein] + 2 Reduced ferredoxin + Oxygen + 2 H+ <=> Oleoyl-[acyl-carrier protein] + 2 Oxidized ferredoxin + 2 H2O (R03370, EC 1.14.19.2). Catalysed by acyl-[acyl-carrier protein] desaturase: F5544_03340, F5544_06810, F5544_30000, F5544_33500, F5544_38340.
* Hexadecanoyl-[acp] => Palmitoyl-CoA. Hexadecanoyl-[acp] + CoA <=> Palmitoyl-CoA + Acyl-carrier protein (R10700, EC 2.3.1.-). Catalysed by fatty acid synthase, bacteria type: F5544_09215, F5544_18475.

Modules complete in this genome:
* beta-Oxidation, acyl-CoA synthesis (M00086)
* Fatty acid biosynthesis, initiation (M00082)
* Fatty acid biosynthesis, elongation (M00083)
* beta-Oxidation (M00087)
